One subsystem of Lactobacillus plantarum strain FlyG3.1.8 (Tjmoutinho/Lactobacillus), a genome-scale metabolic model of Lactiplantibacillus plantarum: 3 reactions and 5 genes.
The model file names no subsystems; reactions are grouped by the subsystem or pathway that their identifiers have in BiGG, VMH, KEGG or MetaCyc, so a group may be only a fragment of its pathway.

1. ATP:acetate phosphotransferase, EC 2.7.2.1, 2.7.2.15
   ATP + Acetate <-> ADP + Acetylphosphate  (cytosol)
   Genes: 1590_._617_._peg_._1342 or 1590_._617_._peg_._1424 or 1590_._617_._peg_._2258

2. acetyl-CoA:phosphate acetyltransferase, EC 2.3.1.8
   Phosphate + Acetyl-CoA <-> CoA + Acetylphosphate  (cytosol)
   Genes: 1590_._617_._peg_._2551

3. L-arginine:taurine amidinotransferase, EC 2.1.4.1
   L-Arginine + Taurine <-> Ornithine + Taurocyamine  (cytosol)
   Genes: 1590_._617_._peg_._3160

Subsystem: Taurine and hypotaurine metabolism